One subsystem of 1391_or_mb1_mdr_rdr_dp_mb2_lib_bz_fix (JorgeAEP/JorgeEspejel_MasterThesis), a genome-scale metabolic model of an organism or community that the file does not name: 7 reactions and 1 gene.
The model file names no subsystems; reactions are grouped by the subsystem or pathway that their identifiers have in BiGG, VMH, KEGG or MetaCyc, so a group may be only a fragment of its pathway.

- Acetyl-CoA + 8 H+ + 3 Malonyl CoA + 6 NADPH => 3 CO2 + 4 CoA + 2 H2O + 6 NADP+ + Octanoate (n-C8:0) in the cytosol. Fatty acid synthase  n C80   lumped reaction (EC 2.3.1.85), encoded by OHNHND_02685. MetaNetX MNXR99416.
- 3 H+ + Malonyl CoA + 2 NADPH + Octanoate (n-C8:0) => CO2 + CoA + Decanoate (n-C10:0) + H2O + 2 NADP+ in the cytosol. Fatty acid synthase  n C100 (EC 2.3.1.85), encoded by OHNHND_02685. MetaNetX MNXR99382.
- Decanoate (n-C10:0) + 3 H+ + Malonyl CoA + 2 NADPH => CO2 + CoA + Dodecanoate (n-C12:0) + H2O + 2 NADP+ in the cytosol. Fatty acid synthase  n C120 (EC 2.3.1.85), encoded by OHNHND_02685. MetaNetX MNXR99386.
- Dodecanoate (n-C12:0) + 3 H+ + Malonyl CoA + 2 NADPH => CO2 + CoA + H2O + 2 NADP+ + Tetradecanoate (n-C14:0) in the cytosol. Fatty acid synthase  n C140 (EC 2.3.1.85), encoded by OHNHND_02685. MetaNetX MNXR99390.
- 3 H+ + Malonyl CoA + 2 NADPH + Tetradecanoate (n-C14:0) => CO2 + CoA + H2O + Hexadecanoate (n-C16:0) + 2 NADP+ in the cytosol. Fatty acid synthase  n C160 (EC 2.3.1.85), encoded by OHNHND_02685. MetaNetX MNXR99396.
- 3 H+ + Hexadecanoate (n-C16:0) + Malonyl CoA + 2 NADPH => CO2 + CoA + H2O + 2 NADP+ + Octadecanoate (n-C18:0) in the cytosol. Fatty acid synthase  n C180 (EC 2.3.1.85), encoded by OHNHND_02685. MetaNetX MNXR99402.
- 1-hexadecanoyl-sn-glycerol 3-phosphate + H2O <=> Glycerol 3-phosphate + 3 H+ + Hexadecenoate (n-C16:1) in the cytosol. HDECH, no gene assigned.

Subsystem: Fatty Acid Metabolism